One subsystem of AGORA2 Salmonella enterica subsp enterica serovar Agona str 28 O 08, a genome-scale metabolic model of Salmonella enterica subsp enterica serovar Agona str 28 O 08, version 2.01: 206 reactions and 68 genes (part 2 of 2).

reaction | equation | compartment | EC | gene rule | PMID
isotetradecanoyl-glycerol-3-phosphate O-acyltransferase | Glycerol 3-phosphate + proton + fa1coa,Iso-C14:0 CoA Isotetradecanoyl-CoA -> 1-isotetradecanoyl-sn-glycerol 3-phosphate (12-methyl-tridecanoyl, iso-C14) + Coenzyme A | cytosol | 2.3.1.15 | (WP_001272784.1 or SA28_RS12730) or (SA28_RS10025 and SA28_RS16435) | -
isotetradecanoyl-1-acylglycerol-3-phosphate O-acyltransferase | 1-isotetradecanoyl-sn-glycerol 3-phosphate (12-methyl-tridecanoyl, iso-C14) + fa1coa,Iso-C14:0 CoA Isotetradecanoyl-CoA -> Coenzyme A + proton + 1,2-diisotetradecanoyl-sn-glycerol 3-phosphate (12-methyl-tridecanoyl, iso-C14) | cytosol | 2.3.1.51 | WP_000965730.1 or SA28_RS07660 | -
isotetradecanoyl-phosphatidate cytidylyltransferase | CTP + proton + 1,2-diisotetradecanoyl-sn-glycerol 3-phosphate (12-methyl-tridecanoyl, iso-C14) -> CDP-1,2-diisotetradecanoylglycerol (12-methyl-tridecanoyl, iso-C14) + Diphosphate | cytosol | 2.7.7.41 | WP_000922422.1 or SA28_RS26755 | -
isotetradecanoyl-CDPdiacylglycerolsn-glycerol-3-phosphate 3-phosphatidyltransferase | CDP-1,2-diisotetradecanoylglycerol (12-methyl-tridecanoyl, iso-C14) + Glycerol 3-phosphate -> CMP + proton + Phosphatidylglycerophosphate (12-methyltridecanoyl, iso-C14) | cytosol | 2.7.8.5 | WP_001160192.1 or SA28_RS11490 | -
isotetradecanoyl-Phosphatidylglycerophosphate phosphohydrolase | Water + Phosphatidylglycerophosphate (12-methyltridecanoyl, iso-C14) -> Phosphatidylglycerol (12-methyltridecanoyl, iso-C14) + hydrogenphosphate | cytosol | 3.1.3.27 | (WP_000154063.1 or SA28_RS23985) or (SA28_RS14820 or WP_000948651.1) | -
isotetradecanoyl-CDPdiacylglycerol-serine O-phosphatidyltransferase | CDP-1,2-diisotetradecanoylglycerol (12-methyl-tridecanoyl, iso-C14) + L-serine -> CMP + proton + Phosphatidylserine (12-methyl-tridecanoyl, iso-C14) | cytosol | 2.7.8.8 | SA28_RS27405 | -
isotetradecanoyl-phosphatidylserine decarboxylase | proton + Phosphatidylserine (12-methyl-tridecanoyl, iso-C14) -> Carbon dioxide + Phosphatidylethanolamine (12-methyl-tridecanoyl, iso-C14) | cytosol | 4.1.1.65 | SA28_RS15235 | -
isopentadecanoyl-glycerol-3-phosphate O-acyltransferase | Glycerol 3-phosphate + proton + fa3coa,Iso-C15:0 CoA Isopentadecanoyl-CoA -> 1-isopentadecanoyl-sn-glycerol 3-phosphate (13-methyl-tetradecanoyl, iso-C15) + Coenzyme A | cytosol | 2.3.1.15 | (SA28_RS12730 or WP_001272784.1) or (SA28_RS10025 and SA28_RS16435) | -
isopentadecanoyl-1-acylglycerol-3-phosphate O-acyltransferase | 1-isopentadecanoyl-sn-glycerol 3-phosphate (13-methyl-tetradecanoyl, iso-C15) + fa3coa,Iso-C15:0 CoA Isopentadecanoyl-CoA -> Coenzyme A + proton + 1,2-diisopentadecanoyl-sn-glycerol 3-phosphate (13-methyl-tetradecanoyl, iso-C15) | cytosol | 2.3.1.51 | WP_000965730.1 or SA28_RS07660 | -
isopentadecanoyl-phosphatidate cytidylyltransferase | CTP + proton + 1,2-diisopentadecanoyl-sn-glycerol 3-phosphate (13-methyl-tetradecanoyl, iso-C15) -> CDP-1,2-diisopentadecanoylglycerol (13-methyl-tetradecanoyl, iso-C15) + Diphosphate | cytosol | 2.7.7.41 | SA28_RS26755 or WP_000922422.1 | -
isopentadecanoyl-CDPdiacylglycerolsn-glycerol-3-phosphate 3-phosphatidyltransferase | CDP-1,2-diisopentadecanoylglycerol (13-methyl-tetradecanoyl, iso-C15) + Glycerol 3-phosphate -> CMP + proton + Phosphatidylglycerophosphate (13-methyltetradecanoyl, iso-C15) | cytosol | 2.7.8.5 | WP_001160192.1 or SA28_RS11490 | -
isopentadecanoyl-Phosphatidylglycerophosphate phosphohydrolase | Water + Phosphatidylglycerophosphate (13-methyltetradecanoyl, iso-C15) -> Phosphatidylglycerol (13-methyltetradecanoyl, iso-C15) + hydrogenphosphate | cytosol | 3.1.3.27 | (WP_000154063.1 or SA28_RS23985) or (SA28_RS14820 or WP_000948651.1) | -
isopentadecanoyl-CDPdiacylglycerol-serine O-phosphatidyltransferase | CDP-1,2-diisopentadecanoylglycerol (13-methyl-tetradecanoyl, iso-C15) + L-serine -> CMP + proton + Phosphatidylserine (13-methyl-tetradecanoyl, iso-C15) | cytosol | 2.7.8.8 | SA28_RS27405 | -
isopentadecanoyl-phosphatidylserine decarboxylase | proton + Phosphatidylserine (13-methyl-tetradecanoyl, iso-C15) -> Carbon dioxide + Phosphatidylethanolamine (13-methyl-tetradecanoyl, iso-C15) | cytosol | 4.1.1.65 | SA28_RS15235 | -
isohexadecanoyl-glycerol-3-phosphate O-acyltransferase | Glycerol 3-phosphate + proton + fa6coa,Iso-C16:0 CoA Isohexadecanoyl-CoA -> 1-isohexadecanoyl-sn-glycerol 3-phosphate (14-methyl-pentadecanoyl, iso-C16) + Coenzyme A | cytosol | 2.3.1.15 | (SA28_RS12730 or WP_001272784.1) or (SA28_RS10025 and SA28_RS16435) | -
isohexadecanoyl-1-acylglycerol-3-phosphate O-acyltransferase | 1-isohexadecanoyl-sn-glycerol 3-phosphate (14-methyl-pentadecanoyl, iso-C16) + fa6coa,Iso-C16:0 CoA Isohexadecanoyl-CoA -> Coenzyme A + proton + 1,2-diisohexadecanoyl-sn-glycerol 3-phosphate (14-methyl-pentadecanoyl, iso-C16) | cytosol | 2.3.1.51 | WP_000965730.1 or SA28_RS07660 | -
isohexadecanoyl-phosphatidate cytidylyltransferase | CTP + proton + 1,2-diisohexadecanoyl-sn-glycerol 3-phosphate (14-methyl-pentadecanoyl, iso-C16) -> CDP-1,2-diisohexadecanoylglycerol (14-methyl-pentadecanoyl, iso-C16) + Diphosphate | cytosol | 2.7.7.41 | SA28_RS26755 or WP_000922422.1 | -
isohexadecanoyl-CDPdiacylglycerolsn-glycerol-3-phosphate 3-phosphatidyltransferase | CDP-1,2-diisohexadecanoylglycerol (14-methyl-pentadecanoyl, iso-C16) + Glycerol 3-phosphate -> CMP + proton + Phosphatidylglycerophosphate (14-methylpentadecanoyl, iso-C16) | cytosol | 2.7.8.5 | SA28_RS11490 or WP_001160192.1 | -
isohexadecanoyl-Phosphatidylglycerophosphate phosphohydrolase | Water + Phosphatidylglycerophosphate (14-methylpentadecanoyl, iso-C16) -> Phosphatidylglycerol (14-methylpentadecanoyl, iso-C16) + hydrogenphosphate | cytosol | 3.1.3.27 | (WP_000154063.1 or SA28_RS23985) or (SA28_RS14820 or WP_000948651.1) | -
isohexadecanoyl-CDPdiacylglycerol-serine O-phosphatidyltransferase | CDP-1,2-diisohexadecanoylglycerol (14-methyl-pentadecanoyl, iso-C16) + L-serine -> CMP + proton + Phosphatidylserine (14-methyl-pentadecanoyl, iso-C16) | cytosol | 2.7.8.8 | SA28_RS27405 | -
isohexadecanoyl-phosphatidylserine decarboxylase | proton + Phosphatidylserine (14-methyl-pentadecanoyl, iso-C16) -> Carbon dioxide + Phosphatidylethanolamine (14-methyl-pentadecanoyl, iso-C16) | cytosol | 4.1.1.65 | SA28_RS15235 | -
isoheptadecanoyl-glycerol-3-phosphate O-acyltransferase | Glycerol 3-phosphate + fa11coa, Iso-C17:0 CoA Isoheptadecanoyl-CoA -> 1-isoheptadecanoyl-sn-glycerol 3-phosphate (15-methyl-hexadecanoyl, iso-C17) + Coenzyme A | cytosol | 2.3.1.15 | (WP_001272784.1 or SA28_RS12730) or (SA28_RS10025 and SA28_RS16435) | -
isoheptadecanoyl-1-acylglycerol-3-phosphate O-acyltransferase | 1-isoheptadecanoyl-sn-glycerol 3-phosphate (15-methyl-hexadecanoyl, iso-C17) + fa11coa, Iso-C17:0 CoA Isoheptadecanoyl-CoA -> Coenzyme A + 1,2-diisoheptadecanoyl-sn-glycerol 3-phosphate (15-methyl-hexadecanoyl, iso-C17) | cytosol | 2.3.1.51 | WP_000965730.1 or SA28_RS07660 | -
isoheptadecanoyl-phosphatidate cytidylyltransferase | CTP + proton + 1,2-diisoheptadecanoyl-sn-glycerol 3-phosphate (15-methyl-hexadecanoyl, iso-C17) -> CDP-1,2-diisoheptadecanoylglycerol (15-methyl-hexadecanoyl, iso-C17) + Diphosphate | cytosol | 2.7.7.41 | WP_000922422.1 or SA28_RS26755 | -
isoheptadecanoyl-CDPdiacylglycerolsn-glycerol-3-phosphate 3-phosphatidyltransferase | CDP-1,2-diisoheptadecanoylglycerol (15-methyl-hexadecanoyl, iso-C17) + Glycerol 3-phosphate -> CMP + proton + Phosphatidylglycerophosphate (15-methyl-hexadecanoyl, iso-C17) | cytosol | 2.7.8.5 | WP_001160192.1 or SA28_RS11490 | -
isoheptadecanoyl-Phosphatidylglycerophosphate phosphohydrolase | Water + Phosphatidylglycerophosphate (15-methyl-hexadecanoyl, iso-C17) -> Phosphatidylglycerol (15-methyl-hexadecanoyl, iso-C17) + hydrogenphosphate | cytosol | 3.1.3.27 | (SA28_RS23985 or WP_000154063.1) or (SA28_RS14820 or WP_000948651.1) | -
isoheptadecanoyl-CDPdiacylglycerol-serine O-phosphatidyltransferase | CDP-1,2-diisoheptadecanoylglycerol (15-methyl-hexadecanoyl, iso-C17) + L-serine -> CMP + proton + Phosphatidylserine (15-methyl-hexadecanoyl, iso-C17) | cytosol | 2.7.8.8 | SA28_RS27405 | -
isoheptadecanoyl-phosphatidylserine decarboxylase | proton + Phosphatidylserine (15-methyl-hexadecanoyl, iso-C17) -> Carbon dioxide + Phosphatidylethanolamine (15-methyl-hexadecanoyl, iso-C17) | cytosol | 4.1.1.65 | SA28_RS15235 | -
Glycerol-3-Phosphate Dehydrogenase (NAD) | Glycerol 3-phosphate + Nicotinamide adenine dinucleotide <-> Dihydroxyacetone phosphate + proton + Nicotinamide adenine dinucleotide - reduced | cytosol | 1.1.1.94 | SA28_RS20915 or SA28_RS20915 | -
Alkaline Phosphatase | Dihydroxyacetone phosphate + Water -> glycerone + hydrogenphosphate | cytosol | 3.1.3.1 | WP_000217910.1 or WP_000985574.1 | -
Acyl-CoA:glycerone-phosphate O-acyltransferase | Acyl coenzyme A + Dihydroxyacetone phosphate <-> 1-acylglycerone 3-phosphate(2-) + Coenzyme A + proton | cytosol | - | SA28_RS13000 or WP_001122767.1 | -
glycerol-3-phosphate dehydrogenase (NADP) | Glycerol 3-phosphate + Nicotinamide adenine dinucleotide phosphate -> Dihydroxyacetone phosphate + proton + Nicotinamide adenine dinucleotide phosphate - reduced | cytosol | 1.1.1.94 | SA28_RS20915 or SA28_RS20915 | -
glycerol-3-phosphate dehydrogenase (ubiquinone-8) | Glycerol 3-phosphate + Ubiquinone-8 -> Dihydroxyacetone phosphate + Ubiquinol-8 | cytosol | 1.1.99.5 | WP_000448178.1 | -
glycerol-3-phosphate dehydrogenase (menaquinone-8) | Glycerol 3-phosphate + Menaquinone 8 -> Dihydroxyacetone phosphate + Menaquinol 8 | cytosol | 1.1.99.5 | SA28_RS09550 or ((WP_000667161.1 or SA28_RS12205) and SA28_RS12210) | -
glycerol-3-phosphate dehydrogenase (demethylmenaquinone-8) | 2-Demethylmenaquinone 8 + Glycerol 3-phosphate -> 2-Demethylmenaquinol 8 + Dihydroxyacetone phosphate | cytosol | 1.1.99.5 | SA28_RS09550 or (SA28_RS12210 and (WP_000667161.1 or SA28_RS12205)) | -
glycerol 3 phosphate dehydrogenase FAD irreversible | Flavin adenine dinucleotide oxidized + Glycerol 3-phosphate -> Dihydroxyacetone phosphate + Flavin adenine dinucleotide reduced | cytosol | - | (SA28_RS12205 or WP_000667161.1) or SA28_RS09550 or SA28_RS12210 or WP_000448178.1 | -
Phosphatidylserine syntase (n-C14:0) | CDP-1,2-ditetradecanoylglycerol + L-serine -> CMP + proton + phosphatidylserine (ditetradecanoyl, n-C14:0) | cytosol | 2.7.8.8 | SA28_RS27405 | -
Phosphatidylserine decarboxylase (n-C14:0) | proton + phosphatidylserine (ditetradecanoyl, n-C14:0) -> Carbon dioxide + phosphatidylethanolamine (ditetradecanoyl, n-C14:0) | cytosol | 4.1.1.65 | SA28_RS15235 | -
N-Acyl-L-amino-acid amidohydrolase | N-Acyl-L-amino acid + Water <-> R total + proton + L-2-Amino acid | cytosol | - | WP_001277822.1 | -
CDP-choline:1-alkyl-2-acetylglycerol cholinephosphotransferase | 1-Alkyl-2-acetyl-sn-glycerol + CDPcholine <-> 2-Acetyl-1-alkyl-sn-glycero-3-phosphocholine + CMP + proton | cytosol | - | WP_000052221.1 | -
6-carboxyhexanoate-CoA ligase | ATP + Coenzyme A + Pimelate -> AMP + Pimeloyl-CoA + Diphosphate | cytosol | 6.2.1.14 | - | -
diacylglycerol kinase (n-C12:0) | 1,2-Diacyl-sn-glycerol (didodecanoyl, n-C12:0) + ATP -> ADP + proton + 1,2-didodecanoyl-sn-glycerol 3-phosphate | cytosol | 2.7.1.107 | SA28_RS12725 or WP_000002900.1 | -
diacylglycerol kinase (n-C14:0) | 1,2-Diacyl-sn-glycerol (ditetradecanoyl, n-C14:0) + ATP -> ADP + proton + 1,2-ditetradecanoyl-sn-glycerol 3-phosphate | cytosol | 2.7.1.107 | WP_000002900.1 or SA28_RS12725 | -
diacylglycerol kinase (n-C14:1) | 1,2-Diacyl-sn-glycerol (ditetradec-7-enoyl, n-C14:1) + ATP -> ADP + proton + 1,2-ditetradec-7-enoyl-sn-glycerol 3-phosphate | cytosol | 2.7.1.107 | WP_000002900.1 or SA28_RS12725 | -
diacylglycerol kinase (n-C16:0) | 1,2-Diacyl-sn-glycerol (dihexadecanoyl, n-C16:0) + ATP -> ADP + proton + 1,2-dihexadecanoyl-sn-glycerol 3-phosphate | cytosol | 2.7.1.107 | WP_000002900.1 or SA28_RS12725 | -
diacylglycerol kinase (n-C16:1) | 1,2-Diacyl-sn-glycerol (dihexadec-9-enoyl, n-C16:1) + ATP -> ADP + proton + 1,2-dihexadec-9-enoyl-sn-glycerol 3-phosphate | cytosol | 2.7.1.107 | WP_000002900.1 or SA28_RS12725 | -
diacylglycerol kinase (n-C18:0) | 1,2-Diacyl-sn-glycerol (dioctadecanoyl, n-C18:0) + ATP -> ADP + proton + 1,2-dioctadecanoyl-sn-glycerol 3-phosphate | cytosol | 2.7.1.107 | SA28_RS12725 or WP_000002900.1 | -
diacylglycerol kinase (n-C18:1) | 1,2-Diacyl-sn-glycerol (dioctadec-11-enoyl, n-C18:1) + ATP -> ADP + proton + 1,2-dioctadec-11-enoyl-sn-glycerol 3-phosphate | cytosol | 2.7.1.107 | SA28_RS12725 or WP_000002900.1 | -
Ethanolamine-Phosphate Cytidylyltransferase | (2-Aminoethyl)phosphonate + CTP + proton -> CMP-2-aminoethylphosphonate + Diphosphate | cytosol | 2.7.7.14 | SA28_RS08905 | -
Glycerophosphodiester Phosphodiesterase (Glycerophosphocholine) | sn-Glycero-3-phosphocholine + Water -> Choline + Glycerol 3-phosphate + proton | cytosol | 3.1.4.2, 3.1.4.46 | (WP_000073548.1 or WP_000858952.1 or SA28_RS09680) or SA28_RS12220 | -
Choline dehydrogenase (NADP) | Choline + Nicotinamide adenine dinucleotide phosphate <-> betaine aldehyde + proton + Nicotinamide adenine dinucleotide phosphate - reduced | cytosol | - | WP_000152567.1 or WP_000864936.1 or SA28_RS15010 or SA28_RS25600 or SA28_RS20840 | -
Phosphatidylcholine:Sterol O-Acyltransferase | cholesterol + Phosphatidylcholine -> lysophosphatidylcholine + cholesterol ester | cytosol | 2.3.1.43 | SA28_RS25805 or WP_000118931.1 | -
Lysolecithin 2,3-acylmutase | 2-Acyl-Sn-Glycero-3-Phosphocholine <-> lysophosphatidylcholine | cytosol | - | SA28_RS10410 or WP_000071169.1 | -
anteisoheptadecanoyl-Diacylglycerol kinase | 1,2-Dianteisoheptadecanoyl-sn-glycerol + ATP -> ADP + proton + 1,2-dianteisoheptadecanoyl-sn-glycerol 3-phosphate (14-methyl-hexadecanoyl, anteiso-C17) | cytosol | 2.7.1.107 | WP_000002900.1 or SA28_RS12725 | -
anteisopentadecanoyl-Diacylglycerol kinase | 1,2-Dianteisopentadecanoyl-sn-glycerol + ATP -> ADP + proton + 1,2-dianteisopentadecanoyl-sn-glycerol 3-phosphate (12-methyl-tetradecanoyl, anteiso-C15) | cytosol | 2.7.1.107 | WP_000002900.1 or SA28_RS12725 | -
isoheptadecanoyl-Diacylglycerol kinase | 1,2-Diisoheptadecanoyl-sn-glycerol + ATP -> ADP + proton + 1,2-diisoheptadecanoyl-sn-glycerol 3-phosphate (15-methyl-hexadecanoyl, iso-C17) | cytosol | 2.7.1.107 | SA28_RS12725 or WP_000002900.1 | -
isohexadecanoyl-Diacylglycerol kinase | 1,2-Diisohexadecanoyl-sn-glycerol + ATP -> ADP + proton + 1,2-diisohexadecanoyl-sn-glycerol 3-phosphate (14-methyl-pentadecanoyl, iso-C16) | cytosol | 2.7.1.107 | SA28_RS12725 or WP_000002900.1 | -
isopentadecanoyl-Diacylglycerol kinase | 1,2-Diisopentadecanoyl-sn-glycerol + ATP -> ADP + proton + 1,2-diisopentadecanoyl-sn-glycerol 3-phosphate (13-methyl-tetradecanoyl, iso-C15) | cytosol | 2.7.1.107 | SA28_RS12725 or WP_000002900.1 | -
isotetradecanoyl-Diacylglycerol kinase | 1,2-Diisotetradecanoyl-sn-glycerol + ATP -> ADP + proton + 1,2-diisotetradecanoyl-sn-glycerol 3-phosphate (12-methyl-tridecanoyl, iso-C14) | cytosol | 2.7.1.107 | SA28_RS12725 or WP_000002900.1 | -
Lysophospholipase L1 (2-acylglycerophosphoethanolamine, n-C12:0) | 1-Acyl-sn-glycero-3-phosphoethanolamine (n-C12:0) + Water -> laurate + sn-Glycero-3-phosphoethanolamine + proton | cytosol | 3.1.1.5 | WP_000487685.1 or SA28_RS23115 | -
Glycerophosphodiester phosphodiesterase (Glycerophosphoethanolamine) | sn-Glycero-3-phosphoethanolamine + Water -> Ethanolamine + Glycerol 3-phosphate + proton | cytosol | 3.1.4.46 | (WP_000073548.1 or WP_000858952.1 or SA28_RS09680) or SA28_RS12220 | -
Lysophospholipase L1 (2-acylglycerophosphoethanolamine, n-C14:0) | 1-Acyl-sn-glycero-3-phosphoethanolamine (n-C14:0) + Water -> sn-Glycero-3-phosphoethanolamine + proton + tetradecanoate (n-C14:0) | cytosol | 3.1.1.5 | WP_000487685.1 or SA28_RS23115 | -
Lysophospholipase L1 (2-acylglycerophosphoethanolamine, n-C14:1) | 1-Acyl-sn-glycero-3-phosphoethanolamine (n-C14:1) + Water -> sn-Glycero-3-phosphoethanolamine + proton + tetradecenoate (n-C14:1) | cytosol | 3.1.1.5 | SA28_RS23115 or WP_000487685.1 | -
Lysophospholipase L1 (2-acylglycerophosphoethanolamine, n-C16:0) | 1-Acyl-sn-glycero-3-phosphoethanolamine (n-C16:0) + Water -> sn-Glycero-3-phosphoethanolamine + proton + Hexadecanoate (n-C16:0) | cytosol | 3.1.1.5 | SA28_RS23115 or WP_000487685.1 | -
Lysophospholipase L1 (2-acylglycerophosphoethanolamine, n-C16:1) | 1-Acyl-sn-glycero-3-phosphoethanolamine (n-C16:1) + Water -> sn-Glycero-3-phosphoethanolamine + proton + Hexadecenoate (n-C16:1) | cytosol | 3.1.1.5 | SA28_RS23115 or WP_000487685.1 | -
Lysophospholipase L1 (2-acylglycerophosphoethanolamine, n-C18:0) | 1-Acyl-sn-glycero-3-phosphoethanolamine (n-C18:0) + Water -> sn-Glycero-3-phosphoethanolamine + proton + octadecanoate (n-C18:0) | cytosol | 3.1.1.5 | WP_000487685.1 or SA28_RS23115 | -
Lysophospholipase L1 (2-acylglycerophosphoethanolamine, n-C18:1) | 1-Acyl-sn-glycero-3-phosphoethanolamine (n-C18:1) + Water -> sn-Glycero-3-phosphoethanolamine + proton + octadecenoate (n-C18:1) | cytosol | 3.1.1.5 | WP_000487685.1 or SA28_RS23115 | -
Lysophospholipase L1 (2-acylglycerophosphoglycerol, n-C12:0) | 1-Acyl-sn-glycero-3-phosphoglycerol (n-C12:0) + Water -> laurate + Glycerophosphoglycerol + proton | cytosol | 3.1.1.5 | SA28_RS23115 or WP_000487685.1 | -
Glycerophosphodiester phosphodiesterase (Glycerophosphoglycerol) | Glycerophosphoglycerol + Water -> Glycerol 3-phosphate + Glycerol + proton | cytosol | 3.1.4.46 | (WP_000858952.1 or WP_000073548.1 or SA28_RS09680) or SA28_RS12220 | -
Lysophospholipase L1 (2-acylglycerophosphoglycerol, n-C14:0) | 1-Acyl-sn-glycero-3-phosphoglycerol (n-C14:0) + Water -> Glycerophosphoglycerol + proton + tetradecanoate (n-C14:0) | cytosol | 3.1.1.5 | WP_000487685.1 or SA28_RS23115 | -
Lysophospholipase L1 (2-acylglycerophosphoglycerol, n-C14:1) | 1-Acyl-sn-glycero-3-phosphoglycerol (n-C14:1) + Water -> Glycerophosphoglycerol + proton + tetradecenoate (n-C14:1) | cytosol | 3.1.1.5 | SA28_RS23115 or WP_000487685.1 | -
Lysophospholipase L1 (2-acylglycerophosphoglycerol, n-C16:0) | 1-Acyl-sn-glycero-3-phosphoglycerol (n-C16:0) + Water -> Glycerophosphoglycerol + proton + Hexadecanoate (n-C16:0) | cytosol | 3.1.1.5 | SA28_RS23115 or WP_000487685.1 | -
Lysophospholipase L1 (2-acylglycerophosphoglycerol, n-C16:1) | 1-Acyl-sn-glycero-3-phosphoglycerol (n-C16:1) + Water -> Glycerophosphoglycerol + proton + Hexadecenoate (n-C16:1) | cytosol | 3.1.1.5 | SA28_RS23115 or WP_000487685.1 | -
Lysophospholipase L1 (2-acylglycerophosphoglycerol, n-C18:0) | 1-Acyl-sn-glycero-3-phosphoglycerol (n-C18:0) + Water -> Glycerophosphoglycerol + proton + octadecanoate (n-C18:0) | cytosol | 3.1.1.5 | WP_000487685.1 or SA28_RS23115 | -
Lysophospholipase L1 (2-acylglycerophosphoglycerol, n-C18:1) | 1-Acyl-sn-glycero-3-phosphoglycerol (n-C18:1) + Water -> Glycerophosphoglycerol + proton + octadecenoate (n-C18:1) | cytosol | 3.1.1.5 | WP_000487685.1 or SA28_RS23115 | -
Lysophospholipase L2 (2-acylglycerophosphotidate, n-C12:0) | 2-dodecanoyl-sn-glycerol 3-phosphate + Water -> laurate + Glycerol 3-phosphate + 2 proton | cytosol | 3.1.1.5 | WP_000487685.1 or SA28_RS23115 | -
Lysophospholipase L2 (2-acylglycerophosphotidate, n-C14:0) | 2-tetradecanoyl-sn-glycerol 3-phosphate + Water -> Glycerol 3-phosphate + 2 proton + tetradecanoate (n-C14:0) | cytosol | 3.1.1.5 | WP_000487685.1 or SA28_RS23115 | -
Lysophospholipase L2 (2-acylglycerophosphotidate, n-C14:1) | 2-tetradec-7-enoyl-sn-glycerol 3-phosphate + Water -> Glycerol 3-phosphate + 2 proton + tetradecenoate (n-C14:1) | cytosol | 3.1.1.5 | WP_000487685.1 or SA28_RS23115 | -
Lysophospholipase L2 (2-acylglycerophosphotidate, n-C16:0) | 2-hexadecanoyl-sn-glycerol 3-phosphate + Water -> Glycerol 3-phosphate + 2 proton + Hexadecanoate (n-C16:0) | cytosol | 3.1.1.5 | WP_000487685.1 or SA28_RS23115 | -
Lysophospholipase L2 (2-acylglycerophosphotidate, n-C16:1) | 2-hexadec-9-enoyl-sn-glycerol 3-phosphate + Water -> Glycerol 3-phosphate + 2 proton + Hexadecenoate (n-C16:1) | cytosol | 3.1.1.5 | WP_000487685.1 or SA28_RS23115 | -
Lysophospholipase L2 (2-acylglycerophosphotidate, n-C18:0) | 2-octadecanoyl-sn-glycerol 3-phosphate + Water -> Glycerol 3-phosphate + 2 proton + octadecanoate (n-C18:0) | cytosol | 3.1.1.5 | WP_000487685.1 or SA28_RS23115 | -
Lysophospholipase L2 (2-acylglycerophosphotidate, n-C18:1) | 2-octadec-11-enoyl-sn-glycerol 3-phosphate + Water -> Glycerol 3-phosphate + 2 proton + octadecenoate (n-C18:1) | cytosol | 3.1.1.5 | SA28_RS23115 or WP_000487685.1 | -
Lysophospholipase L2 (2-acylglycerophosphoethanolamine, n-C12:0) | 2-Acyl-sn-glycero-3-phosphoethanolamine (n-C12:0) + Water -> laurate + sn-Glycero-3-phosphoethanolamine + proton | cytosol | 3.1.1.5 | SA28_RS23115 or WP_000487685.1 | -
Lysophospholipase L2 (2-acylglycerophosphoethanolamine, n-C14:0) | 2-Acyl-sn-glycero-3-phosphoethanolamine (n-C14:0) + Water -> sn-Glycero-3-phosphoethanolamine + proton + tetradecanoate (n-C14:0) | cytosol | 3.1.1.5 | WP_000487685.1 or SA28_RS23115 | -
Lysophospholipase L2 (2-acylglycerophosphoethanolamine, n-C14:1) | 2-Acyl-sn-glycero-3-phosphoethanolamine (n-C14:1) + Water -> sn-Glycero-3-phosphoethanolamine + proton + tetradecenoate (n-C14:1) | cytosol | 3.1.1.5 | SA28_RS23115 or WP_000487685.1 | -
Lysophospholipase L2 (2-acylglycerophosphoethanolamine, n-C16:0) | 2-Acyl-sn-glycero-3-phosphoethanolamine (n-C16:0) + Water -> sn-Glycero-3-phosphoethanolamine + proton + Hexadecanoate (n-C16:0) | cytosol | 3.1.1.5 | SA28_RS23115 or WP_000487685.1 | -
Lysophospholipase L2 (2-acylglycerophosphoethanolamine, n-C16:1) | 2-Acyl-sn-glycero-3-phosphoethanolamine (n-C16:1) + Water -> sn-Glycero-3-phosphoethanolamine + proton + Hexadecenoate (n-C16:1) | cytosol | 3.1.1.5 | WP_000487685.1 or SA28_RS23115 | -
Lysophospholipase L2 (2-acylglycerophosphoethanolamine, n-C18:0) | 2-Acyl-sn-glycero-3-phosphoethanolamine (n-C18:0) + Water -> sn-Glycero-3-phosphoethanolamine + proton + octadecanoate (n-C18:0) | cytosol | 3.1.1.5 | SA28_RS23115 or WP_000487685.1 | -
Lysophospholipase L2 (2-acylglycerophosphoethanolamine, n-C18:1) | 2-Acyl-sn-glycero-3-phosphoethanolamine (n-C18:1) + Water -> sn-Glycero-3-phosphoethanolamine + proton + octadecenoate (n-C18:1) | cytosol | 3.1.1.5 | WP_000487685.1 or SA28_RS23115 | -
Lysophospholipase L2 (2-acylglycerophosphoglycerol, n-C12:0) | 2-Acyl-sn-glycero-3-phosphoglycerol (n-C12:0) + Water -> laurate + Glycerophosphoglycerol + proton | cytosol | 3.1.1.5 | SA28_RS23115 or WP_000487685.1 | -
Lysophospholipase L2 (2-acylglycerophosphoglycerol, n-C14:0) | 2-Acyl-sn-glycero-3-phosphoglycerol (n-C14:0) + Water -> Glycerophosphoglycerol + proton + tetradecanoate (n-C14:0) | cytosol | 3.1.1.5 | SA28_RS23115 or WP_000487685.1 | -
Lysophospholipase L2 (2-acylglycerophosphoglycerol, n-C14:1) | 2-Acyl-sn-glycero-3-phosphoglycerol (n-C14:1) + Water -> Glycerophosphoglycerol + proton + tetradecenoate (n-C14:1) | cytosol | 3.1.1.5 | WP_000487685.1 or SA28_RS23115 | -
Lysophospholipase L2 (2-acylglycerophosphoglycerol, n-C16:0) | 2-Acyl-sn-glycero-3-phosphoglycerol (n-C16:0) + Water -> Glycerophosphoglycerol + proton + Hexadecanoate (n-C16:0) | cytosol | 3.1.1.5 | WP_000487685.1 or SA28_RS23115 | -
Lysophospholipase L2 (2-acylglycerophosphoglycerol, n-C16:1) | 2-Acyl-sn-glycero-3-phosphoglycerol (n-C16:1) + Water -> Glycerophosphoglycerol + proton + Hexadecenoate (n-C16:1) | cytosol | 3.1.1.5 | WP_000487685.1 or SA28_RS23115 | -
Lysophospholipase L2 (2-acylglycerophosphoglycerol, n-C18:0) | 2-Acyl-sn-glycero-3-phosphoglycerol (n-C18:0) + Water -> Glycerophosphoglycerol + proton + octadecanoate (n-C18:0) | cytosol | 3.1.1.5 | SA28_RS23115 or WP_000487685.1 | -
Lysophospholipase L2 (2-acylglycerophosphoglycerol, n-C18:1) | 2-Acyl-sn-glycero-3-phosphoglycerol (n-C18:1) + Water -> Glycerophosphoglycerol + proton + octadecenoate (n-C18:1) | cytosol | 3.1.1.5 | WP_000487685.1 or SA28_RS23115 | -
Serine-phosphoethanolamine ethanolaminephosphohydrolase | Water + Serine phosphoethanolamine <-> O-phosphonatoethanaminium(1-) + proton + L-serine | cytosol | - | SA28_RS07710 | -
Phosphoethanolamine Cytidyltransferase | CTP + O-phosphonatoethanaminium(1-) + proton -> CDP-ethanolamine(1-) + Diphosphate | cytosol | 2.7.7.14 | SA28_RS08905 | -
Alkyl Acylglycerol Phosphoethanolamine Transferase | 1-alkyl 2-acylglycerol + CDP-ethanolamine(1-) + proton -> 1-alkyl 2-acylglycerol 3-phosphoethanolamine + CMP + Water | cytosol | - | SA28_RS08105 or WP_000964138.1 | -
S-Adenosyl-L-Methionine:Ethanolamine-Phosphate N-Methyltransferase | S-Adenosyl-L-methionine + O-phosphonatoethanaminium(1-) <-> N-methylethanolaminium phosphate(1-) + S-Adenosyl-L-homocysteine + proton | cytosol | 2.1.1.103 | WP_000138962.1 | -
CTP:N-methylethanolamine-phosphate cytidylyltransferase | N-methylethanolaminium phosphate(1-) + CTP + proton <-> CDP-N-methylethanolamine + Diphosphate | cytosol | - | WP_000741640.1 or SA28_RS18525 | -

Subsystem: Glycerophospholipid metabolism